alpha-Linolenic acid metabolism in Acidaminococcus fermentans DSM 20731
Subsystem of Acidaminococcus fermentans DSM 20731 (complicatedZ/CGP), a genome-scale metabolic model of Acidaminococcus fermentans DSM 20731. It holds 12 reactions and 6 genes.
The model file names no subsystems; reactions are grouped by the subsystem or pathway that their identifiers have in BiGG, VMH, KEGG or MetaCyc, so a group may be only a fragment of its pathway.

reaction | equation | compartment | EC | gene rule | PMID
3-Hydroxy-OPC4-CoA :NAD+ Oxidoreductase | 3-Hydroxy-OPC4-CoA + NAD+ → 3-Oxo-OPC4-CoA + H+ + NADH | cytosol | - | HMPREF0015_RS07135 or HMPREF0015_RS02575 or HMPREF0015_RS13115 or WP_004640697.1 | -
3-Hydroxy-OPC4-CoA :NAD+ Oxidoreductase | 3-Oxo-OPC4-CoA + H+ + NADH → 3-Hydroxy-OPC4-CoA + NAD+ | cytosol | - | HMPREF0015_RS07135 or HMPREF0015_RS02575 or HMPREF0015_RS13115 or WP_004640697.1 | -
3-Hydroxy-OPC6-CoA:NAD+ Oxidoreductase | 3-Hydroxy-OPC6-CoA + NAD+ → 3-Oxo-OPC6-CoA + H+ + NADH | cytosol | - | WP_004640697.1 or HMPREF0015_RS07135 or HMPREF0015_RS02575 or HMPREF0015_RS13115 | -
3-Hydroxy-OPC6-CoA:NAD+ Oxidoreductase | 3-Oxo-OPC6-CoA + H+ + NADH → 3-Hydroxy-OPC6-CoA + NAD+ | cytosol | - | WP_004640697.1 or HMPREF0015_RS07135 or HMPREF0015_RS02575 or HMPREF0015_RS13115 | -
3-Hydroxy-OPC8-CoA:NAD+ Oxidoreductase | 3-Hydroxy-OPC8-CoA + NAD+ → 3-Oxo-OPC8-CoA + H+ + NADH | cytosol | - | HMPREF0015_RS13115 or HMPREF0015_RS02575 or HMPREF0015_RS07135 or WP_004640697.1 | -
3-Hydroxy-OPC8-CoA:NAD+ Oxidoreductase | 3-Oxo-OPC8-CoA + H+ + NADH → 3-Hydroxy-OPC8-CoA + NAD+ | cytosol | - | HMPREF0015_RS13115 or HMPREF0015_RS02575 or HMPREF0015_RS07135 or WP_004640697.1 | -
8-[(1R,2R)-3-oxo-2-{(Z)-pent-2-enyl}cyclopentyl]octanoate:NADP+ 4-oxidoreductase | 8-[(1R,2R)-3-Oxo-2-{(Z)-pent-2-enyl}cyclopentyl]octanoate + NADP+ → 9(S),13(S)-12-Oxo-PDA + H+ + NADPH | cytosol | - | WP_021440014.1 | -
8-[(1R,2R)-3-oxo-2-{(Z)-pent-2-enyl}cyclopentyl]octanoate:NADP+ 4-oxidoreductase | 9(S),13(S)-12-Oxo-PDA + H+ + NADPH → 8-[(1R,2R)-3-Oxo-2-{(Z)-pent-2-enyl}cyclopentyl]octanoate + NADP+ | cytosol | - | WP_021440014.1 | -
9,10-Epoxyoctadecatrienoate hydrolase | (10E,12Z,15Z)-(9S)-9-Hydroperoxyoctadeca-10,12,15-trienoic acid → 9,10-Epoxyoctadecatrienoic acid + H2O | cytosol | - | WP_019660451.1 | -
9,10-Epoxyoctadecatrienoate hydrolase | 9,10-Epoxyoctadecatrienoic acid + H2O → (10E,12Z,15Z)-(9S)-9-Hydroperoxyoctadeca-10,12,15-trienoic acid | cytosol | - | WP_019660451.1 | -
(9Z,11E,15Z)-(13S)-hydroperoxyoctadeca-9,11,15-trienoate 12,13-hydro-lyase [(9Z,15Z)-(13S)-12,13-epoxyoctadeca-9,11,15-trienoate... <Preview truncated at 128 characters> | (9Z,11E,14Z)-(13S)-13-Hydroperoxyoctadeca-9,11,14-trienoic acid → (9Z,15Z)-(13S)-12,13-Epoxyoctadeca-9,11,15-trienoic acid + H2O | cytosol | - | WP_019660451.1 | -
(9Z,11E,15Z)-(13S)-hydroperoxyoctadeca-9,11,15-trienoate 12,13-hydro-lyase [(9Z,15Z)-(13S)-12,13-epoxyoctadeca-9,11,15-trienoate... <Preview truncated at 128 characters> | (9Z,15Z)-(13S)-12,13-Epoxyoctadeca-9,11,15-trienoic acid + H2O → (9Z,11E,14Z)-(13S)-13-Hydroperoxyoctadeca-9,11,14-trienoic acid | cytosol | - | WP_019660451.1 | -